One subsystem of AGORA2 Escherichia coli H397, a genome-scale metabolic model of Escherichia coli H397, version 2.01: 23 reactions and 22 genes.

1. S-Adenosyl-L-methionine:zymosterol C-methyltransferase
   S-Adenosyl-L-methionine + zymosterol <=> S-Adenosyl-L-homocysteine + Fecosterol + H+  (cytosol)
   Genes: ESPG_RS07385 or WP_000816232.1

2. S-Adenosyl-L-methionine: Cycloartenol Methyltransferase
   S-Adenosyl-L-methionine + Cycloartenol <=> 24-Methylenecycloartanol + S-Adenosyl-L-homocysteine + H+  (cytosol)
   Genes: WP_000816232.1 or ESPG_RS07385

3. S-Adenosyl-L-methionine:cytochrome-c-L-lysine N6-methyltransferase
   Protein N6,N6-dimethyl-L-lysine + S-Adenosyl-L-methionine <=> Protein N6,N6,N6-trimethyl-L-lysine + S-Adenosyl-L-homocysteine  (cytosol)
   Genes: ESPG_RS22700

4. S-Adenosyl-L-methionine:calmodulin-L-lysine N6-methyltransferase
   S-Adenosyl-L-methionine + Calmodulin L-lysine <=> S-Adenosyl-L-homocysteine + Calmodulin N6-methyl-L-lysine + H+  (cytosol)
   Genes: ESPG_RS22700

5. S-adenosyl-L-methionine:16-methoxy-2,3-dihydro-3-hydroxytabersonine N-methyltransferase
   16-Methoxy-2,3-dihydro-3-hydroxytabersonine + S-Adenosyl-L-methionine <=> S-Adenosyl-L-homocysteine + Deacetoxyvindoline + H+  (cytosol)
   Genes: WP_000805462.1 or ESPG_RS12165

6. S-Adenosyl-L-methionine:5,7,4-trihydroxyflavone 4-O-methyltransferase
   S-Adenosyl-L-methionine + Apigenin <=> Acacetin + S-Adenosyl-L-homocysteine + H+  (cytosol)
   Genes: ESPG_RS19255 or WP_000098896.1

7. hydroxycinnamoyl-CoA:anthocyanidin 3,5-diglucoside 5-O-glucoside-6-O-hydroxycinnamoyltransferase
   Caffeoyl-CoA + Pelargonidin 3,5-di-beta-D-glucoside <=> CoA + H+ + Pelargonidin 3-glucoside 5-caffeoylglucoside  (cytosol)
   Genes: ESPG_RS02765

8. hydroxycinnamoyl-CoA:anthocyanidin 3,5-diglucoside 5-O-glucoside-6-O-hydroxycinnamoyltransferase
   Caffeoyl-CoA + Delphinidin 3,5-diglucoside <=> CoA + Delphinidin 3-glucoside 5-caffoyl-glucoside + H+  (cytosol)
   Genes: ESPG_RS02765

9. hydroxycinnamoyl-CoA:anthocyanidin 3,5-diglucoside 5-O-glucoside-6-O-hydroxycinnamoyltransferase
   4-coumaroyl-CoA(4-) + Pelargonidin 3,5-di-beta-D-glucoside <=> Pelargonidin 3-O-beta-D-glucoside 5-O-(6-coumaroyl-beta-D-glucoside) + CoA  (cytosol)
   Genes: ESPG_RS02765

10. hydroxycinnamoyl-CoA:anthocyanidin 3,5-diglucoside 5-O-glucoside-6-O-hydroxycinnamoyltransferase
   4-coumaroyl-CoA(4-) + Delphinidin 3,5-diglucoside <=> Delphinidin 3-O-beta-D-glucoside 5-O-(6-coumaroyl-beta-D-glucoside) + CoA  (cytosol)
   Genes: ESPG_RS02765

11. hydroxycinnamoyl-CoA:anthocyanidin 3,5-diglucoside 5-O-glucoside-6-O-hydroxycinnamoyltransferase
   Caffeoyl-CoA + Cyanin <=> Cyanidin 3-glucoside 5-caffeoylglucoside + CoA + H+  (cytosol)
   Genes: ESPG_RS02765

12. hydroxycinnamoyl-CoA:anthocyanidin 3,5-diglucoside 5-O-glucoside-6-O-hydroxycinnamoyltransferase
   4-coumaroyl-CoA(4-) + Cyanin <=> Cyanidin 3-O-beta-D-glucoside 5-O-(6-coumaroyl-beta-D-glucoside) + CoA  (cytosol)
   Genes: ESPG_RS02765

13. Kievitone-hydrate hydro-lyase
   Kievitone hydrate <=> H2O + Kievitone  (cytosol)
   Genes: ESPG_RS17870

14. 4-Methylumbelliferyl-acetate acylhydrolase
   4-Methylumbelliferyl acetate + H2O <=> Acetate + H+ + Hymecromone  (cytosol)
   Genes: ESPG_RS16425 or WP_000801795.1

15. Malonyl-CoA:anthranilate N-malonyltransferase
   anthranilate + Malonyl-CoA <=> CoA + N-Malonylanthranilate  (cytosol)
   Genes: ESPG_RS12315 or WP_001186656.1

16. (R)-mandelate:NAD+ 2-oxidoreductase
   NAD+ + (R)-Mandelate <=> Benzoylformate + H+ + NADH  (cytosol)
   Genes: WP_000799949.1 or WP_001289178.1 or ESPG_RS04355

17. quercetin:oxygen 2,3-oxidoreductase (decyclizing)
   O2 + Quercetin <=> 2-Protocatechoylphloroglucinolcarboxylate + carbon monoxide  (cytosol)
   Genes: WP_000639816.1

18. (R)-(+)-Citronellal:NAD+ Oxidoreductase
   H2O + NAD+ + (R)-(+)-Citronellal <=> Citronellate + 2 H+ + NADH  (cytosol)
   Genes: ESPG_RS04355 or WP_001289178.1 or WP_000799949.1

19. (S)-(-)-Citronellal:NAD+ Oxidoreductase
   H2O + NAD+ + (S)-3,7-Dimethyloct-6-enal <=> Citronellate + 2 H+ + NADH  (cytosol)
   Genes: WP_001289178.1 or ESPG_RS04355 or WP_000799949.1

20. thiomorpholine-3-carboxylate:NADP+ 5,6-oxidoreductase
   NADP+ + Thiomorpholine 3-carboxylate <=> 3,4-Dehydrothiomorpholine-3-carboxylate + H+ + NADPH  (cytosol)
   Genes: WP_001179442.1 or ESPG_RS14320 or WP_001028100.1

21. thiomorpholine-3-carboxylate:NAD+ 5,6-oxidoreductase
   NAD+ + Thiomorpholine 3-carboxylate <=> 3,4-Dehydrothiomorpholine-3-carboxylate + H+ + NADH  (cytosol)
   Genes: WP_001179442.1 or ESPG_RS14320 or WP_001028100.1

22. violaxanthin-neoxanthin isomerase (epoxide-opening)
   Violaxanthin <=> Neoxanthin  (cytosol)
   Genes: ESPG_RS11385 or ESPG_RS15285

23. violaxanthin-neoxanthin isomerase (epoxide-opening)
   9-cis-Neoxanthin <=> 9-cis-Violaxanthin  (cytosol)
   Genes: ESPG_RS15285 or ESPG_RS11385

Subsystem: Flavonoid, isoflavonoid, and polyphenol metabolism